One subsystem of 267747.3 (emmamglass/PATHGENN), a genome-scale metabolic model of Cutibacterium acnes KPA171202: 7 reactions and 2 genes.
The model file names no subsystems; reactions are grouped by the subsystem or pathway that their identifiers have in BiGG, VMH, KEGG or MetaCyc, so a group may be only a fragment of its pathway.
Identifiers like pak:HMPREF0675_4955 are KEGG genes, often of other species, which seem to stand in for this genome's matching genes.

1. Enoyl-Coa Hydratase (C8:0), EC 4.2.1.17, 4.2.1.74
   (S)-Hydroxyoctanoyl-CoA <-> (2E)-Octenoyl-CoA + H2O  (cytosol)
   Genes: pak:HMPREF0675_4955 or dex:HWD60_13890

2. Enoyl-Coa Hydratase (C6:0), EC 4.2.1.-, 4.2.1.17, 4.2.1.74
   (S)-Hydroxyhexanoyl-CoA <-> (2E)-Hexenoyl-CoA + H2O  (cytosol)
   Genes: pak:HMPREF0675_4955 or dex:HWD60_13890

3. Enoyl-Coa Hydratase (C14:0), EC 4.2.1.17, 4.2.1.74
   (S)-3-Hydroxytetradecanoyl-CoA <-> (2E)-Tetradecenoyl-CoA + H2O  (cytosol)
   Genes: pak:HMPREF0675_4955 or dex:HWD60_13890

4. Enoyl-Coa Hydratase (C12:0), EC 4.2.1.17, 4.2.1.74
   (S)-3-Hydroxydodecanoyl-CoA <-> (2E)-Dodecenoyl-CoA + H2O  (cytosol)
   Genes: pak:HMPREF0675_4955 or dex:HWD60_13890

5. Enoyl-Coa Hydratase (C10:0), EC 4.2.1.17, 4.2.1.74
   (S)-Hydroxydecanoyl-CoA <-> (2E)-Decenoyl-CoA + H2O  (cytosol)
   Genes: pak:HMPREF0675_4955 or dex:HWD60_13890

6. Enoyl-Coa Hydratase (C16:0), EC 4.2.1.17, 4.2.1.74
   (S)-3-Hydroxyhexadecanoyl-CoA <-> (2E)-Hexadecenoyl-CoA + H2O  (cytosol)
   Genes: pak:HMPREF0675_4955 or dex:HWD60_13890

7. (3S)-3-Hydroxyacyl-CoA hydro-lyase, EC 4.2.1.-, 4.2.1.134, 4.2.1.17
   (S)-3-Hydroxyacyl-CoA <-> trans-2-Enoyl-CoA + H2O  (cytosol)
   Genes: dex:HWD60_13890

Subsystem: Fatty acid elongation